59310.49 (emmamglass/ProbioticsAndWomensHealth): Pentose phosphate pathway
Organism: Streptococcus macedonicus
17 reactions and 22 genes.
The model file names no subsystems; reactions are grouped by the subsystem or pathway that their identifiers have in BiGG, VMH, KEGG or MetaCyc, so a group may be only a fragment of its pathway.
Identifiers like scc:Spico_0154 are KEGG genes, often of other species, which seem to stand in for this genome's matching genes.

1. 6-Phosphogluconolactonase (rxn19018_c), EC 3.1.1.31
   6-phospho-D-glucono-1-5-lactone + H2O <=> 6-Phospho-D-gluconate + H+  (cytosol)
   Genes: scc:Spico_0154

2. Phosphogluconate Dehydrogenase (Decarboxylating) (rxn38009_c), EC 1.1.1.351, 1.1.1.44
   NADP + 6-Phospho-D-gluconate <=> NADPH + CO2 + D-Ribulose5-phosphate  (cytosol)
   Genes: snu:SPNA45_01674

3. 5-phosphoribose isomerase (rxn38284_c), EC 5.3.1.6
   ribose-5-phosphate <=> D-Ribulose5-phosphate  (cytosol)
   Genes: stb:SGPB_0801

4. Erythrose-4-Phosphate Epimerase (rxn28146_c), EC 5.1.3.1
   D-Ribulose5-phosphate <=> D-Xylulose5-phosphate  (cytosol)
   Genes: stb:SGPB_1831

5. Transketolase (rxn34273_c), EC 2.2.1.1
   D-Xylulose5-phosphate + alpha-D-Ribose 5-phosphate <=> Sedoheptulose7-phosphate + Glyceraldehyde3-phosphate  (cytosol)
   Genes: apv:Apar_0129 or stb:SGPB_1904 or stb:SGPB_0360

6. D-Fructose 6-phosphate:D-glyceraldehyde-3-phosphate glycolaldehyde transferase (rxn27536_c), EC 2.2.1.1
   D-Xylulose5-phosphate + D-Erythrose4-phosphate <=> Glyceraldehyde3-phosphate + 6-O-phosphonato-beta-D-fructofuranose  (cytosol)
   Genes: apv:Apar_0129 or stb:SGPB_1904 or stb:SGPB_0360

7. 2-Dehydro-3-Deoxy-D-Gluconate-6-Phosphate D-Glyceraldehyde-3-Phosphate-Lyase (rxn03884_c), EC 4.1.2.-, 4.1.2.14
   2-Keto-3-deoxy-6-phosphogluconate <=> Pyruvate + Glyceraldehyde3-phosphate  (cytosol)
   Genes: stb:SGPB_1908 or stb:SGPB_0960

8. Transaldolase (rxn33318_c), EC 2.2.1.2
   Glyceraldehyde3-phosphate + Sedoheptulose7-phosphate <=> D-fructose-6-phosphate + D-Erythrose4-phosphate  (cytosol)
   Genes: sgg:SGGBAA2069_c03910 or sgg:SGGBAA2069_c21100

9. 2-Deoxy-D-Ribose-5-Phosphate Acetaldehyde-Lyase (D-Glyceraldehyde-3-Phosphate-Forming) (rxn00784_c), EC 4.1.2.4
   deoxyribose-5-phosphate <=> Acetaldehyde + Glyceraldehyde3-phosphate  (cytosol)
   Genes: stb:SGPB_0996

10. D-Arabino-Hex-3-Ulose-6-Phosphate Isomerase (rxn16622_c), EC 5.3.1.27
   D-arabino-6-Phospho-hex-3-ulose <=> 6-O-phosphonato-beta-D-fructofuranose  (cytosol)
   Genes: trs:Terro_1473

11. Phosphoglucomutase (rxn34262_c), EC 5.4.2.2, 5.4.2.7
   Ribose 1-phosphate <=> alpha-D-Ribose 5-phosphate  (cytosol)
   Genes: salx:SALLE_v1c03860 or stb:SGPB_0982 or stb:SGPB_0802

12. ATP:(R)-glycerate 2-phosphotransferase (rxn27876_c), EC 2.7.1.-, 2.7.1.165, 2.7.1.31
   Glycerate + ATP <=> ADP + H+ + 2-Phospho-D-glycerate  (cytosol)
   Genes: caer:CSV91_07250 or stb:SGPB_1359

13. ATP:2-dehydro-3-deoxy-D-gluconate 6-phosphotransferase (rxn15220_c), EC 2.7.1.45
   2-keto-3-deoxygluconate + ATP <=> 2-Dehydro-3-deoxy-D-galactonate 6-phosphate + ADP + H+  (cytosol)
   Genes: stb:SGPB_0963

14. Ribokinase (rxn33469_c), EC 2.7.1.15
   D-Ribose + ATP <=> ADP + H+ + ribose-5-phosphate  (cytosol)
   Genes: mbj:KQ51_01759

15. 5-phosphoribose pyrophosphorylase (rxn38273_c), EC 2.7.6.1
   ATP + ribose-5-phosphate <=> AMP + H+ + PRPP  (cytosol)
   Genes: sga:GALLO_0020 or stb:SGPB_0874

16. 2-Deoxy-D-ribose 1-phosphate 1,5-phosphomutase (rxn01986_c), EC 5.4.2.7
   deoxyribose-1-phosphate <=> deoxyribose-5-phosphate  (cytosol)
   Genes: stb:SGPB_0802

17. Deoxyribokinase (rxn01987_c), EC 2.7.1.15
   deoxyribose-5-phosphate + ADP + H+ <=> Thyminose + ATP  (cytosol)
   Genes: mbj:KQ51_01759